# Metabolic pathways - Pongo pygmaeus (Bornean orangutan) (part 12 of 14)
KEGG pathway ppyg01100
Organism: Pongo pygmaeus (Bornean orangutan) (Eukaryotes > Animals > Mammals > Primates)
Derived from the reference map by orthology, which does not show that the pathway is active here.

Further reactions
  4-Hydroxy-2-oxoglutarate <=> Glyoxylate. 4-Hydroxy-2-oxoglutarate <=> Pyruvate + Glyoxylate (R00470, EC 4.1.3.16). Catalysed by 4-hydroxy-2-oxoglutarate aldolase: HOGA1.
  L-Asparagine <=> L-Aspartate. L-Asparagine + H2O <=> L-Aspartate + Ammonia (R00485, EC 3.5.1.1). Catalysed by L-asparaginase / beta-aspartyl-peptidase: ASRGL1 (129027235).
  L-Asparagine <=> L-Aspartate. ATP + L-Aspartate + L-Glutamine + H2O <=> AMP + Diphosphate + L-Asparagine + L-Glutamate (R00578, EC 6.3.5.4). Catalysed by asparagine synthase (glutamine-hydrolysing): ASNS (129040946), 134739968.
  ITP <=> IDP. ITP + H2O <=> IDP + Orthophosphate (R00719, EC 3.6.1.5). Catalysed by apyrase: ENTPD1, ENTPD3, ENTPD8.
  IDP <=> IMP. IDP + H2O <=> IMP + Orthophosphate (R00961, EC 3.6.1.5, 3.6.1.6, 3.6.1.64). Catalysed by apyrase: ENTPD1, ENTPD3, ENTPD8; ectonucleoside triphosphate diphosphohydrolase 5/6: ENTPD5, ENTPD6; soluble calcium-activated nucleotidase 1: CANT1; ectonucleoside triphosphate diphosphohydrolase 4: ENTPD4; U8 snoRNA-decapping enzyme: 129033983, 129033984.
  ITP <=> IMP. ITP + H2O <=> IMP + Diphosphate (R00720, EC 3.6.1.66). Catalysed by XTP/dITP diphosphohydrolase: ITPA.
  ITP <=> IDP. ATP + IDP <=> ADP + ITP (R00722, EC 2.7.4.6). Catalysed by nucleoside-diphosphate kinase: 129009573, NME3, NME4, 129018379, NME2, NME6, NME7; adenylate/nucleoside-diphosphate kinase: AK9.
  Ethanol <=> Acetaldehyde. Ethanol + NADP+ <=> Acetaldehyde + NADPH + H+ (R00746, EC 1.1.1.2). Catalysed by alcohol dehydrogenase (NADP+): AKR1A1.
  Ethanol <=> Acetaldehyde. Ethanol + NAD+ <=> Acetaldehyde + NADH + H+ (R00754, EC 1.1.1.1). Catalysed by S-(hydroxymethyl)glutathione dehydrogenase / alcohol dehydrogenase: ADH5, 129037903; alcohol dehydrogenase 1/7: ADH1B, 129035183, 129035185, ADH7; alcohol dehydrogenase 6: ADH6; alcohol dehydrogenase 4: ADH4.
  D-Sorbitol <=> D-Fructose. D-Sorbitol + NAD+ <=> D-Fructose + NADH + H+ (R00875, EC 1.1.1.14). Catalysed by L-iditol 2-dehydrogenase: 129014015, SORD.
  beta-Alanyl-L-arginine <=> beta-Alanine. ATP + L-Arginine + beta-Alanine <=> ADP + Orthophosphate + beta-Alanyl-L-arginine (R00912, EC 6.3.2.11). Catalysed by carnosine synthase: CARNS1.
  P1,P4-Bis(5'-uridyl) tetraphosphate <=> UTP. P1,P4-Bis(5'-uridyl) tetraphosphate + H2O <=> UTP + UMP (R00969, EC 3.6.1.17). Catalysed by bis(5'-nucleosidyl)-tetraphosphatase: NUDT2.
  Dolichyl phosphate D-mannose <=> GDP-mannose + Dolichyl phosphate. GDP-mannose + Dolichyl phosphate <=> GDP + Dolichyl phosphate D-mannose (R01009, EC 2.4.1.83). Catalysed by dolichol-phosphate mannosyltransferase: DPM1 (129021326); dolichol phosphate-mannose biosynthesis regulatory protein: DPM2; dolichol-phosphate mannosyltransferase subunit 3: DPM3 (129018235).
  D-Ribose <=> D-Ribose 5-phosphate. ATP + D-Ribose <=> ADP + D-Ribose 5-phosphate (R01051, EC 2.7.1.15). Catalysed by ribokinase: RBKS (129030055).
  ADP-ribose <=> D-Ribose 5-phosphate. ADP-ribose + H2O <=> AMP + D-Ribose 5-phosphate (R01054, EC 3.6.1.13, 3.6.1.53). Catalysed by manganese-dependent ADP-ribose/CDP-alcohol diphosphatase: ADPRM (129017090); ADP-ribose diphosphatase / 8-oxo-dGDP phosphatase / ADP-D-ribose pyrophosphorylase: NUDT5 (129006410), 134739718; ADP-ribose diphosphatase: NUDT9 (129035408).
  Histamine <=> L-Histidine. L-Histidine <=> Histamine + CO2 (R01167, EC 4.1.1.22). Catalysed by histidine decarboxylase: HDC (129014460).
  P1,P4-Bis(5'-guanosyl) tetraphosphate <=> GTP. P1,P4-Bis(5'-guanosyl) tetraphosphate + H2O <=> GTP + GMP (R01232, EC 3.6.1.17). Catalysed by bis(5'-nucleosidyl)-tetraphosphatase: NUDT2.
  2-Oxosuccinamate <=> Oxaloacetate. 2-Oxosuccinamate + H2O <=> Oxaloacetate + Ammonia (R00348, EC 3.5.1.3). Catalysed by omega-amidase: NIT2.
  Acyl-[acyl-carrier protein] <=> trans-2,3-Dehydroacyl-[acyl-carrier protein]. Acyl-[acyl-carrier protein] + NADP+ <=> trans-2,3-Dehydroacyl-[acyl-carrier protein] + NADPH + H+ (R01404, EC 1.3.1.-). Catalysed by fatty acid synthase, animal type: FASN; mitochondrial enoyl-[acyl-carrier protein] reductase / trans-2-enoyl-CoA reductase: MECR.
  D-Xylose <=> D-Xylonolactone. D-Xylose + NADP+ <=> D-Xylonolactone + NADPH + H+ (R01430, EC 1.1.1.179). Catalysed by dihydrodiol dehydrogenase / D-xylose 1-dehydrogenase (NADP): DHDH (129021140).
  D-Xylose <=> Xylitol. Xylitol + NADP+ <=> D-Xylose + NADPH + H+ (R01431, EC 1.1.1.21). Catalysed by aldehyde reductase: 129040281, 129040282, AKR1B10.
  Cob(I)alamin <=> Cobamide coenzyme. ATP + Cob(I)alamin <=> Triphosphate + Cobamide coenzyme (R01492, EC 2.5.1.17). Catalysed by cob(I)alamin adenosyltransferase: MMAB.
  Deoxycytidine <=> dCMP. dCMP + H2O <=> Deoxycytidine + Orthophosphate (R01664, EC 3.1.3.5, 3.1.3.89). Catalysed by 5'-nucleotidase: NT5C2, NT5C, NT5M, NT5C1B, NT5DC4, NT5C1A; 5'-deoxynucleotidase: HDDC2; 5'-nucleotidase: NT5E.
  Deoxycytidine <=> dCMP. ATP + Deoxycytidine <=> ADP + dCMP (R01666, EC 2.7.1.74). Catalysed by deoxycitidine/deoxyadenosine/deoxyguanosine kinase: DCK.
  Butanoic acid <=> Butanoyl-CoA. ATP + Butanoic acid + CoA <=> AMP + Diphosphate + Butanoyl-CoA (R01176, EC 6.2.1.2). Catalysed by medium-chain acyl-CoA synthetase: ACSM6 (129006202), ACSM4 (129010376), ACSM3 (129015437), ACSM5 (129015705), 129015899; medium-chain acyl-CoA ligase / lipoate-activating enzyme: 129015436, 129016152.
  Pyridoxal <=> 4-Pyridoxate. Pyridoxal + Oxygen + H2O <=> 4-Pyridoxate + Hydrogen peroxide (R01709, EC 1.2.3.1). Catalysed by aldehyde oxidase: 129031070, 129031072, 129031073.
  Pyridoxal <=> Pyridoxamine. Pyridoxamine + H2O + Oxygen <=> Pyridoxal + Ammonia + Hydrogen peroxide (R01710, EC 1.4.3.5). Catalysed by pyridoxamine 5'-phosphate oxidase: PNPO.
  Pyridoxal <=> Pyridoxine. Pyridoxine + Oxygen <=> Pyridoxal + Hydrogen peroxide (R01711, EC 1.4.3.5). Catalysed by pyridoxamine 5'-phosphate oxidase: PNPO.
  (R)-S-Lactoylglutathione <=> (R)-Lactate. (R)-S-Lactoylglutathione + H2O <=> Glutathione + (R)-Lactate (R01736, EC 3.1.2.6). Catalysed by hydroxyacylglutathione hydrolase: HAGH (129015949).
  D-Sorbitol <=> alpha-D-Glucose. D-Sorbitol + NADP+ <=> alpha-D-Glucose + NADPH + H+ (R01787, EC 1.1.1.21). Catalysed by aldehyde reductase: 129040281, 129040282, AKR1B10.
  Sedoheptulose <=> Sedoheptulose 7-phosphate. ATP + Sedoheptulose <=> ADP + Sedoheptulose 7-phosphate (R01844, EC 2.7.1.14). Catalysed by sedoheptulokinase: SHPK (129018088).
  D-Glucosamine <=> D-Glucosamine 6-phosphate. ATP + D-Glucosamine <=> ADP + D-Glucosamine 6-phosphate (R01961, EC 2.7.1.1). Catalysed by hexokinase: HK1, HKDC1, 129024134, HK2, HK3.
  Histamine <=> Imidazole-4-acetaldehyde. Histamine + Oxygen + H2O <=> Imidazole-4-acetaldehyde + Ammonia + Hydrogen peroxide (R02150, EC 1.4.3.22). Catalysed by diamine oxidase: AOC1.
  Imidazole-4-acetaldehyde <=> Imidazole-4-acetate. Imidazole-4-acetaldehyde + NAD+ + H2O <=> Imidazole-4-acetate + NADH + H+ (R04065, EC 1.2.1.3). Catalysed by aldehyde dehydrogenase (NAD+): ALDH2, ALDH3A2, ALDH1B1, 129044260; aldehyde dehydrogenase family 9 member A1: ALDH9A1; aldehyde dehydrogenase family 7 member A1: ALDH7A1, 129037528.
  Histamine <=> N-Methylhistamine. S-Adenosyl-L-methionine + Histamine <=> S-Adenosyl-L-homocysteine + N-Methylhistamine (R02155, EC 2.1.1.8). Catalysed by histamine N-methyltransferase: HNMT (129031328).
  N-Methylhistamine <=> Methylimidazole acetaldehyde. N-Methylhistamine + H2O + Oxygen <=> Methylimidazole acetaldehyde + Ammonia + Hydrogen peroxide (R04674, EC 1.4.3.22, 1.4.3.4). Catalysed by monoamine oxidase: MAOA, MAOB; diamine oxidase: AOC1.
  Methylimidazole acetaldehyde <=> Methylimidazoleacetic acid. Methylimidazole acetaldehyde + NAD+ + H2O <=> Methylimidazoleacetic acid + NADH + H+ (R04996, EC 1.2.1.5). Catalysed by aldehyde dehydrogenase (NAD(P)+): ALDH3B2, ALDH3B1, ALDH3A1.
  5alpha-Pregnane-3,20-dione <=> Progesterone. 5alpha-Pregnane-3,20-dione + NADP+ <=> Progesterone + NADPH + H+ (R02208, EC 1.3.1.22). Catalysed by 3-oxo-5-alpha-steroid 4-dehydrogenase 1: SRD5A1; 3-oxo-5-alpha-steroid 4-dehydrogenase 2: SRD5A2; 3-oxo-5-alpha-steroid 4-dehydrogenase 3 / polyprenol reductase: SRD5A3.
  Prostaglandin H2 <=> Prostaglandin G2. Prostaglandin H2 + Acceptor + H2O <=> Prostaglandin G2 + Reduced acceptor (R00073, EC 1.14.99.1). Catalysed by prostaglandin-endoperoxide synthase 1: PTGS1 (129044383); prostaglandin-endoperoxide synthase 2: PTGS2 (129013985).
  Prostaglandin G2 <=> Arachidonate. Arachidonate + 2 Oxygen <=> Prostaglandin G2 (R01590, EC 1.14.99.1). Catalysed by prostaglandin-endoperoxide synthase 1: PTGS1; prostaglandin-endoperoxide synthase 2: PTGS2.
  Arachidonate <=> Phosphatidylcholine. Phosphatidylcholine + H2O <=> 1-Acyl-sn-glycero-3-phosphocholine + Arachidonate (R01317, EC 3.1.1.4). Catalysed by secretory phospholipase A2: PLA2G12B, PLA2G1B, 129011945, PLA2G10, PLA2G2A, PLA2G2E, PLA2G3, 129027195, PLA2G12A, PLA2G2F, PLA2G2C, PLA2G2D, PLA2G5; phospholipase B1, membrane-associated: PLB1; cytosolic phospholipase A2: PLA2G4A, PLA2G4E, PLA2G4D, PLA2G4F, PLA2G4C; calcium-independent phospholipase A2: PLA2G6; HRAS-like suppressor 3: PLAAT2, PLAAT3.
  Arachidonate <=> 12(S)-HPETE. Arachidonate + Oxygen <=> 12(S)-HPETE (R01596, EC 1.13.11.31). Catalysed by arachidonate 12-lipoxygenase: ALOX12 (129016640), 129016885.
  12(S)-HPETE <=> Hepoxilin A3 (R07039, EC 5.4.4.7). Catalysed by hydroperoxy icosatetraenoate dehydratase/isomerase: ALOXE3 (129016927).
  12(S)-HPETE <=> Hepoxilin B3 (R07040, EC 5.4.4.7). Catalysed by hydroperoxy icosatetraenoate dehydratase/isomerase: ALOXE3.
  Arachidonate <=> 12(R)-HPETE. Arachidonate + Oxygen <=> 12(R)-HPETE (R07038, EC 1.13.11.-). Catalysed by arachidonate 12-lipoxygenase (R-type): ALOX12B (129016926).
  Arachidonate <=> 14,15-EET. Arachidonate + Oxygen + NADPH + H+ <=> 14,15-EET + NADP+ + H2O (R07048, EC 1.14.14.1, 1.14.14.-). Catalysed by cytochrome P450 family 2 subfamily C: 129006201; cytochrome P450 family 2 subfamily J: CYP2J2 (129016979); cytochrome P450 family 2 subfamily B6: 129020761, 129020845; cytochrome P450 family 2 subfamily C8: 129006200; cytochrome P450 family 2 subfamily C9: 129006530.
  14,15-EET <=> 14,15-DHET. 14,15-EET + H2O <=> 14,15-DHET (R07108, EC 3.3.2.10). Catalysed by soluble epoxide hydrolase / lipid-phosphate phosphatase: EPHX2.
  Arachidonate <=> 11,12-EET. Arachidonate + Oxygen + NADPH + H+ <=> 11,12-EET + NADP+ + H2O (R07050, EC 1.14.14.1, 1.14.14.-). Catalysed by cytochrome P450 family 2 subfamily C: 129006201; cytochrome P450 family 2 subfamily J: CYP2J2; cytochrome P450 family 2 subfamily B6: 129020761, 129020845; cytochrome P450 family 2 subfamily C8: 129006200; cytochrome P450 family 2 subfamily C9: 129006530.
  11,12-EET <=> 11,12-DHET. 11,12-EET + H2O <=> 11,12-DHET (R07109, EC 3.3.2.10). Catalysed by soluble epoxide hydrolase / lipid-phosphate phosphatase: EPHX2.
  Arachidonate <=> 8,9-EET. Arachidonate + Oxygen + NADPH + H+ <=> 8,9-EET + NADP+ + H2O (R07051, EC 1.14.14.1, 1.14.14.-). Catalysed by cytochrome P450 family 2 subfamily C: 129006201; cytochrome P450 family 2 subfamily J: CYP2J2; cytochrome P450 family 2 subfamily B6: 129020761, 129020845; cytochrome P450 family 2 subfamily C9: 129006530.
  8,9-EET <=> 8,9-DHET. 8,9-EET + H2O <=> 8,9-DHET (R07110, EC 3.3.2.10). Catalysed by soluble epoxide hydrolase / lipid-phosphate phosphatase: EPHX2.
  Arachidonate <=> 5,6-EET. Arachidonate + Oxygen + NADPH + H+ <=> 5,6-EET + NADP+ + H2O (R07052, EC 1.14.14.1, 1.14.14.-). Catalysed by cytochrome P450 family 2 subfamily C: 129006201; cytochrome P450 family 2 subfamily J: CYP2J2; cytochrome P450 family 2 subfamily B6: 129020761, 129020845.
  5,6-EET <=> 5,6-DHET. 5,6-EET + H2O <=> 5,6-DHET (R07111, EC 3.3.2.10). Catalysed by soluble epoxide hydrolase / lipid-phosphate phosphatase: EPHX2.
  Arachidonate <=> 8(S)-HPETE. Arachidonate + Oxygen <=> 8(S)-HPETE (R07053, EC 1.13.11.-). Catalysed by arachidonate 15-lipoxygenase (second type) / 8-lipoxygenase (S-type): ALOX15B (129016925).
  Prostaglandin H2 <=> Prostaglandin I2 (R02267, EC 5.3.99.4). Catalysed by prostacyclin synthase: PTGIS (129021971).
  Prostaglandin D2 <=> Prostaglandin H2. Prostaglandin H2 <=> Prostaglandin D2 (R02266, EC 5.3.99.2). Catalysed by prostaglandin-H2 D-isomerase: PTGDS (129043999); prostaglandin-H2 D-isomerase / glutathione transferase: HPGDS.
  Thromboxane A2 <=> Prostaglandin H2. Prostaglandin H2 <=> Thromboxane A2 (R02268, EC 5.3.99.5). Catalysed by thromboxane-A synthase: TBXAS1 (129040087).
  Nicotinamide-beta-riboside <=> Nicotinamide. Nicotinamide-beta-riboside + Orthophosphate <=> Nicotinamide + alpha-D-Ribose 1-phosphate (R02294, EC 2.4.2.1). Catalysed by purine-nucleoside phosphorylase: PNP.
  Nicotinamide-beta-riboside <=> Nicotinamide D-ribonucleotide. Nicotinamide D-ribonucleotide + H2O <=> Nicotinamide-beta-riboside + Orthophosphate (R02323, EC 3.1.3.5). Catalysed by 5'-nucleotidase: NT5C2, NT5C, NT5M, NT5C1B, NT5DC4, NT5C1A; 5'-nucleotidase: NT5E.
  Nicotinamide D-ribonucleotide <=> NAD+. NAD+ + H2O <=> AMP + Nicotinamide D-ribonucleotide (R00103, EC 3.6.1.22, 3.6.1.9). Catalysed by ectonucleotide pyrophosphatase/phosphodiesterase family member 1/3: ENPP3, ENPP1; NAD+ diphosphatase: NUDT12, NUDT13.
  Nicotinamide D-ribonucleotide <=> NAD+. ATP + Nicotinamide D-ribonucleotide <=> Diphosphate + NAD+ (R00137, EC 2.7.7.1, 2.7.7.18). Catalysed by nicotinamide mononucleotide adenylyltransferase: NMNAT1, NMNAT2, NMNAT3.
  Nicotinamide D-ribonucleotide <=> Nicotinamide. Nicotinamide D-ribonucleotide + Diphosphate <=> Nicotinamide + 5-Phospho-alpha-D-ribose 1-diphosphate (R01271, EC 2.4.2.12). Catalysed by nicotinamide phosphoribosyltransferase: NAMPT (129040842).
  Nicotinamide-beta-riboside <=> Nicotinamide D-ribonucleotide. ATP + Nicotinamide-beta-riboside <=> ADP + Nicotinamide D-ribonucleotide (R02324, EC 2.7.1.22). Catalysed by nicotinamide/nicotinate riboside kinase: NMRK2, NMRK1.
  Bilirubin <=> Bilirubin beta-diglucuronide. 2 UDP-glucuronate + Bilirubin <=> 2 UDP + Bilirubin beta-diglucuronide (R02389, EC 2.4.1.17). Catalysed by glucuronosyltransferase: 129031206, 129031627, 129032058, 134739304, 134739315, UGT2B4, 134739319, UGT2B17, 134739428, 134739429, 134739430, 134739431, 134739432, 134739433.
  Bilirubin <=> Biliverdin. Bilirubin + NAD+ <=> Biliverdin + NADH + H+ (R02391, EC 1.3.1.24). Catalysed by biliverdin reductase: BLVRA (129040972); biliverdin reductase / flavin reductase: BLVRB (129020793).
  Bilirubin <=> Biliverdin. Bilirubin + NADP+ <=> Biliverdin + NADPH + H+ (R02393, EC 1.3.1.24). Catalysed by biliverdin reductase: BLVRA; biliverdin reductase / flavin reductase: BLVRB.
  Cysteamine <=> Hypotaurine. Cysteamine + Oxygen <=> Hypotaurine (R02467, EC 1.13.11.19). Catalysed by cysteamine dioxygenase: ADO (129006333).
  Deoxycytidine <=> Deoxyuridine. Deoxycytidine + H2O <=> Deoxyuridine + Ammonia (R02485, EC 3.5.4.5). Catalysed by cytidine deaminase: CDA.
  Deoxyuridine <=> dUMP. ATP + Deoxyuridine <=> ADP + dUMP (R02099, EC 2.7.1.21). Catalysed by thymidine kinase: TK2, TK1.
  Deoxyuridine <=> dUMP. dUMP + H2O <=> Deoxyuridine + Orthophosphate (R02102, EC 3.1.3.5, 3.1.3.89). Catalysed by 5'-nucleotidase: NT5C2, NT5C, NT5M, NT5C1B, NT5DC4, NT5C1A; 5'-deoxynucleotidase: HDDC2; 5'-nucleotidase: NT5E.
  Deoxyuridine <=> Uracil. Deoxyuridine + Orthophosphate <=> Uracil + 2-Deoxy-D-ribose 1-phosphate (R02484, EC 2.4.2.3, 2.4.2.4, 2.4.2.1). Catalysed by uridine phosphorylase: UPP2, UPP1; thymidine phosphorylase: 129022772; purine-nucleoside phosphorylase: PNP.
  (R)-Lactaldehyde <=> Methylglyoxal. (R)-Lactaldehyde + NAD+ <=> Methylglyoxal + NADH + H+ (R02527, EC 1.1.1.79). Catalysed by glyoxylate/hydroxypyruvate reductase: GRHPR.
  (R)-S-Lactoylglutathione <=> Methylglyoxal. (R)-S-Lactoylglutathione <=> Glutathione + Methylglyoxal (R02530, EC 4.4.1.5). Catalysed by lactoylglutathione lyase: GLO1 (129039042).
  Prostaglandin F2alpha <=> Prostaglandin E2. Prostaglandin F2alpha + NADP+ <=> Prostaglandin E2 + NADPH + H+ (R02581, EC 1.1.1.184, 1.1.1.189). Catalysed by carbonyl reductase 1: CBR1; carbonyl reductase 3: CBR3 (129022424).
  Prostaglandin E2 <=> Prostaglandin H2. Prostaglandin H2 <=> Prostaglandin E2 (R02265, EC 5.3.99.3). Catalysed by microsomal prostaglandin-E synthase 2: PTGES2 (129043863); microsomal prostaglandin-E synthase 1: PTGES (129043909); cytosolic prostaglandin-E synthase: PTGES3 (129010006).
  N-Trimethyl-2-aminoethylphosphonate <=> CMP-N-trimethyl-2-aminoethylphosphonate. CTP + N-Trimethyl-2-aminoethylphosphonate <=> Diphosphate + CMP-N-trimethyl-2-aminoethylphosphonate (R02590, EC 2.7.7.15). Catalysed by choline-phosphate cytidylyltransferase: PCYT1B, PCYT1A.
  CMP-N-trimethyl-2-aminoethylphosphonate <=> Diacylglyceryl-N-trimethyl-2-aminoethylphosphonate. CMP-N-trimethyl-2-aminoethylphosphonate + 1,2-Diacyl-sn-glycerol <=> CMP + Diacylglyceryl-N-trimethyl-2-aminoethylphosphonate (R04922, EC 2.7.8.2). Catalysed by diacylglycerol cholinephosphotransferase: CHPT1; choline/ethanolamine phosphotransferase: CEPT1.
  beta-D-Fructose 2,6-bisphosphate <=> beta-D-Fructose 6-phosphate. beta-D-Fructose 2,6-bisphosphate + H2O <=> beta-D-Fructose 6-phosphate + Orthophosphate (R02731, EC 3.1.3.46). Catalysed by 6-phosphofructo-2-kinase / fructose-2,6-biphosphatase 3: PFKFB3 (129045121); fructose-2,6-bisphosphatase: TIGAR (129010883).
  beta-D-Fructose 6-phosphate <=> alpha-D-Glucose 6-phosphate. alpha-D-Glucose 6-phosphate <=> beta-D-Fructose 6-phosphate (R02740, EC 5.3.1.9). Catalysed by glucose-6-phosphate isomerase: GPI.
  2-Deoxy-D-ribose 1-phosphate <=> 2-Deoxy-D-ribose 5-phosphate (R02749, EC 5.4.2.7). Catalysed by phosphoglucomutase / phosphopentomutase: PGM2.
  2-Deoxy-D-ribose 5-phosphate <=> D-Glyceraldehyde 3-phosphate. 2-Deoxy-D-ribose 5-phosphate <=> D-Glyceraldehyde 3-phosphate + Acetaldehyde (R01066, EC 4.1.2.4). Catalysed by deoxyribose-phosphate aldolase: DERA (129010644).
  2-Deoxy-D-ribose 5-phosphate <=> Deoxyribose. 2-Deoxy-D-ribose 5-phosphate + ADP <=> Deoxyribose + ATP (R02750, EC 2.7.1.15). Catalysed by ribokinase: RBKS.
  3-Oxoacyl-[acyl-carrier protein] <=> (3R)-3-Hydroxyacyl-[acyl-carrier protein]. (3R)-3-Hydroxyacyl-[acyl-carrier protein] + NADP+ <=> 3-Oxoacyl-[acyl-carrier protein] + NADPH + H+ (R02767, EC 1.1.1.-). Catalysed by carbonyl reductase 4 / 3-oxoacyl-[acyl-carrier protein] reductase beta subunit: CBR4.
  (3R)-3-Hydroxyacyl-[acyl-carrier protein] <=> trans-2,3-Dehydroacyl-[acyl-carrier protein]. (3R)-3-Hydroxyacyl-[acyl-carrier protein] <=> trans-2,3-Dehydroacyl-[acyl-carrier protein] + H2O (R10208, EC 4.2.1.-). Catalysed by 3-hydroxyacyl-thioester dehydratase, animal type: HTD2.
  P1,P4-Bis(5'-xanthosyl) tetraphosphate <=> XTP. P1,P4-Bis(5'-xanthosyl) tetraphosphate + H2O <=> XTP + Xanthosine 5'-phosphate (R02805, EC 3.6.1.17). Catalysed by bis(5'-nucleosidyl)-tetraphosphatase: NUDT2.
  XTP <=> Xanthosine 5'-phosphate. XTP + H2O <=> Xanthosine 5'-phosphate + Diphosphate (R02720, EC 3.6.1.66). Catalysed by XTP/dITP diphosphohydrolase: ITPA.
  21-Deoxycortisol <=> Cortisol. 21-Deoxycortisol + [Reduced NADPH---hemoprotein reductase] + Oxygen <=> Cortisol + [Oxidized NADPH---hemoprotein reductase] + H2O (R02838, EC 1.14.14.16). Catalysed by steroid 21-monooxygenase: 129039434, 129039439.
  5-Hydroxyindoleacetaldehyde <=> Serotonin. Serotonin + H2O + Oxygen <=> 5-Hydroxyindoleacetaldehyde + Ammonia + Hydrogen peroxide (R02908, EC 1.4.3.4). Catalysed by monoamine oxidase: MAOA, MAOB.
  Pantetheine <=> Pantetheine 4'-phosphate. ATP + Pantetheine <=> ADP + Pantetheine 4'-phosphate (R02971, EC 2.7.1.33). Catalysed by type II pantothenate kinase: PANK2, PANK3, PANK1.
  Pantetheine <=> Pantothenate. Pantetheine + H2O <=> Pantothenate + Cysteamine (R02973, EC 3.5.1.92). Catalysed by pantetheine hydrolase: 129038980, 129038981, 129039339.
  Leukotriene B4 <=> Leukotriene A4. Leukotriene A4 + H2O <=> Leukotriene B4 (R03057, EC 3.3.2.6). Catalysed by leukotriene-A4 hydrolase: LTA4H (129009918).
  Leukotriene A4 <=> 5(S)-HPETE. 5(S)-HPETE <=> Leukotriene A4 + H2O (R03058, EC 1.13.11.34). Catalysed by arachidonate 5-lipoxygenase: ALOX5 (129045132).
  5(S)-HPETE <=> Arachidonate. Arachidonate + Oxygen <=> 5(S)-HPETE (R01595, EC 1.13.11.34). Catalysed by arachidonate 5-lipoxygenase: ALOX5.
  5(S)-HPETE <=> 5(S)-HETE. 2 Glutathione + 5(S)-HPETE <=> Glutathione disulfide + 5(S)-HETE + H2O (R07034, EC 1.11.1.12). Catalysed by phospholipid-hydroperoxide glutathione peroxidase: GPX4.
  Leukotriene C4 <=> Leukotriene A4. Leukotriene A4 + Glutathione <=> Leukotriene C4 (R03059, EC 4.4.1.20). Catalysed by leukotriene-C4 synthase: LTC4S (129037506).
  3-Mercaptolactate <=> Mercaptopyruvate. 3-Mercaptolactate + NAD+ <=> Mercaptopyruvate + NADH + H+ (R03104, EC 1.1.1.27). Catalysed by L-lactate dehydrogenase: LDHAL6A, 129007679, LDHC, LDHB, 129010313, LDHAL6B, 129044265, 129045087.
  N-Formyl-L-aspartate <=> L-Aspartate. N-Formyl-L-aspartate + H2O <=> Formate + L-Aspartate (R00526, EC 3.5.1.15). Catalysed by aspartoacylase: ASPA.
  4-Trimethylammoniobutanal <=> 4-Trimethylammoniobutanoate. 4-Trimethylammoniobutanal + NAD+ + H2O <=> 4-Trimethylammoniobutanoate + NADH + H+ (R03283, EC 1.2.1.3, 1.2.1.47). Catalysed by aldehyde dehydrogenase (NAD+): ALDH2, ALDH3A2, ALDH1B1, 129044260; aldehyde dehydrogenase family 9 member A1: ALDH9A1; aldehyde dehydrogenase family 7 member A1: ALDH7A1, 129037528.
  4-Trimethylammoniobutanoate <=> Carnitine. 4-Trimethylammoniobutanoate + 2-Oxoglutarate + Oxygen <=> Carnitine + Succinate + CO2 (R02397, EC 1.14.11.1). Catalysed by gamma-butyrobetaine dioxygenase: BBOX1 (129008295).
  D-myo-Inositol 1,3-bisphosphate <=> Inositol 1-phosphate. D-myo-Inositol 1,3-bisphosphate + H2O <=> Inositol 1-phosphate + Orthophosphate (R03330, EC 3.1.3.64). Catalysed by myotubularin: MTM1.
  Protein lysine <=> Procollagen 5-hydroxy-L-lysine. Protein lysine + 2-Oxoglutarate + Oxygen <=> Procollagen 5-hydroxy-L-lysine + Succinate + CO2 (R03376, EC 1.14.11.4). Catalysed by procollagen-lysine,2-oxoglutarate 5-dioxygenase 1: PLOD1 (129007659); procollagen-lysine,2-oxoglutarate 5-dioxygenase 2: PLOD2 (129033700); lysyl hydroxylase/galactosyltransferase/glucosyltransferase: PLOD3 (129041134).
  Procollagen 5-hydroxy-L-lysine <=> 5-(D-Galactosyloxy)-L-lysine-procollagen. UDP-alpha-D-galactose + Procollagen 5-hydroxy-L-lysine <=> UDP + 5-(D-Galactosyloxy)-L-lysine-procollagen (R03380, EC 2.4.1.50). Catalysed by collagen beta-1,O-galactosyltransferase: COLGALT2 (129015059), COLGALT1 (129020960); lysyl hydroxylase/galactosyltransferase/glucosyltransferase: PLOD3.
  L-Hydroxylysine <=> 5-Phosphooxy-L-lysine. GTP + L-Hydroxylysine <=> GDP + 5-Phosphooxy-L-lysine (R03378, EC 2.7.1.81). Catalysed by hydroxylysine kinase: HYKK (129013997).
  5-Phosphooxy-L-lysine <=> L-2-Aminoadipate 6-semialdehyde. 5-Phosphooxy-L-lysine + H2O <=> L-2-Aminoadipate 6-semialdehyde + Ammonia + Orthophosphate (R10270, EC 4.2.3.134). Catalysed by 5-phosphonooxy-L-lysine phospho-lyase: PHYKPL (129036445).
  1-(1-Alkenyl)-sn-glycero-3-phosphoethanolamine <=> sn-Glycero-3-phosphoethanolamine. 1-(1-Alkenyl)-sn-glycero-3-phosphoethanolamine + H2O <=> Aldehyde + sn-Glycero-3-phosphoethanolamine (R03415, EC 3.3.2.2). Catalysed by alkenylglycerophosphocholine hydrolase: TMEM86A (129007216), TMEM86B (129020053).
  N6,N6,N6-Trimethyl-L-lysine <=> (3S)-3-Hydroxy-N6,N6,N6-trimethyl-L-lysine. N6,N6,N6-Trimethyl-L-lysine + 2-Oxoglutarate + Oxygen <=> (3S)-3-Hydroxy-N6,N6,N6-trimethyl-L-lysine + Succinate + CO2 (R03451, EC 1.14.11.8). Catalysed by trimethyllysine dioxygenase: TMLHE (129024801).
  1D-myo-Inositol 3,4,5,6-tetrakisphosphate <=> 1D-myo-Inositol 1,3,4,5,6-pentakisphosphate. ATP + 1D-myo-Inositol 3,4,5,6-tetrakisphosphate <=> ADP + 1D-myo-Inositol 1,3,4,5,6-pentakisphosphate (R03479, EC 2.7.1.134). Catalysed by inositol-1,3,4-trisphosphate 5/6-kinase / inositol-tetrakisphosphate 1-kinase: ITPK1.
  Phylloquinone <=> Vitamin K1 epoxide. Phylloquinone + Oxidized dithiothreitol + H2O <=> Vitamin K1 epoxide + Dithiothreitol (R03511, EC 1.17.4.4). Catalysed by vitamin-K-epoxide reductase (warfarin-sensitive): VKORC1 (129015781), VKORC1L1 (129040953).
  Vitamin K1 epoxide <=> Phylloquinol. Gla protein + Vitamin K1 epoxide + H2O <=> Gla protein precursor + Phylloquinol + CO2 + Oxygen (R05144, EC 4.1.1.90). Catalysed by vitamin K-dependent gamma-carboxylase: GGCX (129030258).
  2-Hydroxyglutarate <=> 2-Oxoglutarate. 2-Hydroxyglutarate + FAD <=> 2-Oxoglutarate + FADH2 (R03534, EC 1.1.99.2). Catalysed by 2-hydroxyglutarate dehydrogenase: L2HGDH (129012196).
  Carbamate <=> Carbamoyl phosphate. ATP + Carbamate <=> ADP + Carbamoyl phosphate (R01395, EC 6.3.5.5). Catalysed by carbamoyl-phosphate synthase / aspartate carbamoyltransferase / dihydroorotase: CAD.
  L-Selenocysteine <=> L-Alanine + Hydrogen selenide. L-Selenocysteine + Reduced acceptor <=> Hydrogen selenide + L-Alanine + Acceptor (R03599, EC 4.4.1.16). Catalysed by selenocysteine lyase: SCLY (129032180).
  Hydrogen selenide <=> Selenophosphoric acid. ATP + Hydrogen selenide + H2O <=> AMP + Selenophosphoric acid + Orthophosphate (R03595, EC 2.7.9.3). Catalysed by selenide, water dikinase: SEPHS1 (129006097), SEPHS2 (129015515), 129040654.
  Selenophosphoric acid <=> L-Selenocysteinyl-tRNA(Sec). O-Phosphoseryl-tRNA(Sec) + Selenophosphoric acid + H2O <=> L-Selenocysteinyl-tRNA(Sec) + 2 Orthophosphate (R08224, EC 2.9.1.2). Catalysed by O-phospho-L-seryl-tRNASec:L-selenocysteinyl-tRNA synthase: SEPSECS (129035017).
  (9Z,11E)-(13S)-13-Hydroperoxyoctadeca-9,11-dienoic acid <=> Linoleate. Linoleate + Oxygen <=> (9Z,11E)-(13S)-13-Hydroperoxyoctadeca-9,11-dienoic acid (R03626, EC 1.13.11.33). Catalysed by arachidonate 15-lipoxygenase: ALOX15 (129018111).
  Linoleate <=> Phosphatidylcholine. Phosphatidylcholine + H2O <=> 1-Acyl-sn-glycero-3-phosphocholine + Linoleate (R07064, EC 3.1.1.4). Catalysed by secretory phospholipase A2: PLA2G12B, PLA2G1B, 129011945, PLA2G10, PLA2G2A, PLA2G2E, PLA2G3, 129027195, PLA2G12A, PLA2G2F, PLA2G2C, PLA2G2D, PLA2G5; phospholipase B1, membrane-associated: PLB1; cytosolic phospholipase A2: PLA2G4A, PLA2G4E, PLA2G4D, PLA2G4F, PLA2G4C; calcium-independent phospholipase A2: PLA2G6; HRAS-like suppressor 3: PLAAT2, PLAAT3.
  Glutaminyl-tRNA <=> L-Glutamine. ATP + L-Glutamine + tRNA(Gln) <=> AMP + Diphosphate + Glutaminyl-tRNA (R03652, EC 6.1.1.18). Catalysed by glutaminyl-tRNA synthetase: QARS1 (129033328).
  L-Dopachrome <=> 5,6-Dihydroxyindole-2-carboxylate (R03673, EC 5.3.3.12). Catalysed by dopachrome tautomerase: DCT (129011374).
  5,6-Dihydroxyindole-2-carboxylate <=> 5,6-Indolequinone-2-carboxylic acid. 2 5,6-Dihydroxyindole-2-carboxylate + Oxygen <=> 2 5,6-Indolequinone-2-carboxylic acid + 2 H2O (R08965, EC 1.14.18.-). Catalysed by tyrosinase-related protein 1: TYRP1 (129044000).
  5,6-Dihydroxyindole <=> Indole-5,6-quinone. 2 5,6-Dihydroxyindole + Oxygen <=> 2 Indole-5,6-quinone + 2 H2O (R04884, EC 1.14.18.1). Catalysed by tyrosinase: TYR.
  2-Dehydro-3-deoxy-L-fuconate <=> L-Fuconate. L-Fuconate <=> 2-Dehydro-3-deoxy-L-fuconate + H2O (R03688, EC 4.2.1.68). Catalysed by L-fuconate dehydratase: ENOSF1 (129018655).
  Aminoacetone <=> Methylglyoxal. Aminoacetone + H2O + Oxygen <=> Methylglyoxal + Ammonia + Hydrogen peroxide (R02529, EC 1.4.3.21, 1.4.3.4). Catalysed by monoamine oxidase: MAOA, MAOB; primary-amine oxidase: AOC2, AOC3, 129017305.
  Linoleoyl-CoA <=> gamma-Linolenoyl-CoA. Linoleoyl-CoA + 2 Ferrocytochrome b5 + Oxygen + 2 H+ <=> gamma-Linolenoyl-CoA + 2 Ferricytochrome b5 + 2 H2O (R03814, EC 1.14.19.3). Catalysed by acyl-CoA 6-desaturase (Delta-6 desaturase): FADS2 (129007403).
  Phylloquinone <=> Phylloquinol. Phylloquinone + NADH + H+ <=> Phylloquinol + NAD+ (R03816, EC 1.6.5.2). Catalysed by NAD(P)H dehydrogenase (quinone): NQO1.
  Tryparedoxin <=> Tryparedoxin disulfide. 2'-Deoxyribonucleoside diphosphate + Tryparedoxin disulfide + H2O <=> Ribonucleoside diphosphate + Tryparedoxin (R08363, EC 1.17.4.1). Catalysed by ribonucleoside-diphosphate reductase subunit M1: RRM1; ribonucleoside-diphosphate reductase subunit M2: RRM2, RRM2B.
